One subsystem of imIsor_annotated (weilandtd/flux-transfomer), a genome-scale metabolic model of an organism or community that the file does not name: 35 reactions.
The model file names no subsystems; reactions are grouped by the subsystem or pathway that their identifiers have in BiGG, VMH, KEGG or MetaCyc, so a group may be only a fragment of its pathway.

1. ACt_c_e
   acetate [cytosol] => acetate [extracellular space]

2. ACt_c_m
   acetate [cytosol] <=> acetate [mitochondrion]

3. ADPATPt_c_m
   ADP [cytosol] + ATP [mitochondrion] => ADP [mitochondrion] + ATP [cytosol]

4. ALAt_c_m
   L-alanine [mitochondrion] => L-alanine [cytosol]

5. ASPGLUt_c_m
   L-aspartate [mitochondrion] + L-glutamate [cytosol] => L-aspartate [cytosol] + L-glutamate [mitochondrion]

6. COAt
   CoA [cytosol] => CoA [mitochondrion]

7. GLCt_c_e
   D-glucose [extracellular space] => D-glucose [cytosol]

8. GLUt_c_m
   L-glutamate [cytosol] => L-glutamate [mitochondrion]

9. ILEt_c_m
   L-isoleucine [mitochondrion] => L-isoleucine [cytosol]

10. Ktps_e
   H+ [extracellular space] + Potassium ion [extracellular space] => H+ [cytosol] + Potassium ion [cytosol]

11. LACtps_m
   H+ [cytosol] + (R)-lactate [cytosol] => H+ [mitochondrion] + (R)-lactate [mitochondrion]

12. LACPYRt_c_m
   (R)-lactate [cytosol] + pyruvate [mitochondrion] <=> (R)-lactate [mitochondrion] + pyruvate [cytosol]

13. PYRtps_m
   H+ [cytosol] + pyruvate [cytosol] => H+ [mitochondrion] + pyruvate [mitochondrion]

14. MG2t_c_e
   Magnesium ion [extracellular space] => Magnesium ion [cytosol]

15. MN2t_c_e
   Manganese(II) ion [extracellular space] => Manganese(II) ion [cytosol]

16. NADHcplxI_c_m
   5 H+ [mitochondrion] + NADH [mitochondrion] + ubiquinone-7 [mitochondrion] => 4 H+ [cytosol] + NAD [mitochondrion] + ubiquinol-7 [mitochondrion]

17. NADHq7_c
   H+ [cytosol] + NADH [cytosol] + ubiquinone-7 [mitochondrion] => NAD [cytosol] + ubiquinol-7 [mitochondrion]

18. OAAtps_m
   H+ [cytosol] + oxaloacetate [cytosol] => H+ [mitochondrion] + oxaloacetate [mitochondrion]

19. ORNtpa_m
   H+ [cytosol] + ornithine [mitochondrion] => H+ [mitochondrion] + ornithine [cytosol]

20. PItps_e
   H+ [extracellular space] + phosphate [extracellular space] => H+ [cytosol] + phosphate [cytosol]

21. PItps_m
   H+ [cytosol] + phosphate [cytosol] => H+ [mitochondrion] + phosphate [mitochondrion]

22. PPCOAt_c_m
   propionyl-CoA [mitochondrion] => propionyl-CoA [cytosol]

23. PPIt_c_m
   diphosphate [cytosol] <=> diphosphate [mitochondrion]

24. SO4t_c_e
   sulphate [extracellular space] => sulphate [cytosol]

25. THRt_c_m
   L-threonine [cytosol] => L-threonine [mitochondrion]

26. VALt_c_m
   L-valine [mitochondrion] => L-valine [cytosol]

27. ZN2t_c_e
   Zinc(II) ion [extracellular space] => Zinc(II) ion [cytosol]

28. PROt_c_m
   L-proline [cytosol] => L-proline [mitochondrion]

29. SERt_c_m
   L-serine [cytosol] <=> L-serine [mitochondrion]

30. AKGCITta_m
   2-oxoglutarate [cytosol] + citrate [mitochondrion] => 2-oxoglutarate [mitochondrion] + citrate [cytosol]

31. AKGMALta_m
   2-oxoglutarate [mitochondrion] + (S)-malate [cytosol] => 2-oxoglutarate [cytosol] + (S)-malate [mitochondrion]

32. CITMALta_m
   citrate [mitochondrion] + (S)-malate [cytosol] <=> citrate [cytosol] + (S)-malate [mitochondrion]

33. CITICITta_m
   citrate [cytosol] + isocitrate [mitochondrion] <=> citrate [mitochondrion] + isocitrate [cytosol]

34. FECOOR_m
   2 ferrocytochrome c [mitochondrion] + 4 H+ [mitochondrion] + 0.5 oxygen [mitochondrion] => 2 ferricytochrome c [mitochondrion] + H2O [mitochondrion] + 2 H+ [cytosol]

35. FECRq7_m
   2 ferricytochrome c [mitochondrion] + 2 H+ [mitochondrion] + ubiquinol-7 [mitochondrion] => 2 ferrocytochrome c [mitochondrion] + 4 H+ [cytosol] + ubiquinone-7 [mitochondrion]

Subsystem: Transport